One subsystem of Path2Models BMID000000140453, a genome-scale metabolic model of Methanosarcina mazei (strain ATCC BAA-159 / DSM 3647 / Goe1 / Go1 / JCM 11833 / OCM 88): 40 reactions and 49 genes.
The model assigns no subsystems; reactions are grouped by the KEGG pathway of their KEGG reaction, so a group may be only a fragment of its pathway. Arrows are two-way because the pipeline did not curate directions.

- H2O + ATP + Mg(2+) + Protoporphyrin ⇌ 3 H(+) + ADP + phosphate + Mg-protoporphyrin in the intracellular. Magnesium-protoporphyrin IX chelatase (EC 6.6.1.1), encoded by MM_RS10385 [MM_2003] or MetaCyc_GCK2_2054_MONOMER.
- H2O + 4 porphobilinogen(1-) ⇌ 4 NH4(+) + preuroporphyrinogen(8-) in the intracellular. porphobilinogen:(4-[2-carboxyethyl]-3-[carboxymethyl]pyrrol-2-yl)methyltransferase (hydrolysing) (EC 2.5.1.61, 4.2.1.24, 4.3.1.8), encoded by hemC [MM_1744].
- H2O + uroporphyrinogen III(8-) ⇌ preuroporphyrinogen(8-) in the intracellular. Hydroxymethylbilane hydro-lyase(cyclizing) (EC 4.2.1.75), encoded by MM_RS01685 [MM_0308].
- H(+) + 2 H2O + porphobilinogen(1-) ⇌ 2 5-aminolevulinate in the intracellular. 5-aminolevulinate hydro-lyase (adding 5-aminolevulinate and cyclizing; porphobilinogen-forming) (EC 4.2.1.24), encoded by hemB [MM_1742] or MetaCyc_GCK2_1785_MONOMER.
- 5-aminolevulinate ⇌ (S)-4-amino-5-oxopentanoic acid zwitterion in the intracellular. (S)-4-Amino-5-oxopentanoate 4,5-aminomutase (EC 5.4.3.8), encoded by hemL [MM_1743] or MetaCyc_GCK2_1786_MONOMER.
- H(+) + NADPH + L-glutamyl-tRNA(Glu) ⇌ (S)-4-amino-5-oxopentanoic acid zwitterion + NADP(+) + tRNA(Glu) in the intracellular. L-glutamate-semialdehyde: NADP+ oxidoreductase(L-glutamyl-tRNA(Glu)-forming) (EC 1.2.1.70), encoded by hemA [MM_1741] or MetaCyc_GCK2_1784_MONOMER.
- ATP + L-glutamate + tRNA(Glu) ⇌ diphosphate(3-) + AMP + L-glutamyl-tRNA(Glu) in the intracellular. L-glutamate:tRNA(Glu) ligase (AMP-forming) (EC 6.1.1.17, 6.1.1.24), encoded by MM_RS09070 [MM_1749] or MetaCyc_GCK2_1792_MONOMER.
- H(+) + GTP + adenosylcobinamide phosphate(1-) ⇌ diphosphate(3-) + adenosylcobinamide-GDP in the intracellular. R05222 (EC 2.7.7.62), encoded by MetaCyc_GCK2_2110_MONOMER.
- H(+) + GMP(3-) + adenosylcobalamin ⇌ adenosylcobinamide-GDP + alpha-ribazole in the intracellular. R05223 (EC 2.7.8.26), encoded by cobS [MM_2057] or MetaCyc_GCK2_2111_MONOMER.
- alpha-ribazole + phosphate ⇌ alpha-ribazole 5'-phosphate(2-) + H2O in the intracellular. R04594 (EC 3.1.3.73), encoded by MetaCyc_GCK2_2112_MONOMER.
- H(+) + alpha-ribazole 5'-phosphate(2-) + nicotinate ⇌ 5,6-dimethylbenzimidazole + nicotinate beta-D-ribonucleotide in the intracellular. Nicotinate-nucleotide:dimethylbenzimidazole phospho-D-ribosyltransferase (EC 2.4.2.21), no gene assigned.
- H(+) + 2 H(+) + siroheme ⇌ Fe(2+) + sirohydrochlorin in the intracellular. S-Adenosyl-L-methionine:uroporphyrin-III C-methyltransferase (EC 4.99.1.4), encoded by MM_RS09025 [MM_1740] or MetaCyc_GCK2_1783_MONOMER.
- H(+) + NADH(2-) + sirohydrochlorin ⇌ NAD(+) + dihydrosirohydrochlorin in the intracellular. S-Adenosyl-L-methionine:uroporphyrin-III C-methyltransferase (EC 1.3.1.76, 2.1.1.107), encoded by MM_RS09025 [MM_1740].
- H(+) + 2 S-adenosyl-L-homocysteine + dihydrosirohydrochlorin ⇌ 2 S-adenosyl-L-methionine + uroporphyrinogen III(8-) in the intracellular. S-adenosyl-L-methionine:uroporphyrin-III C-methyltransferase (EC 2.1.1.107), encoded by cobA [MM_0307].
- H(+) + S-adenosyl-L-homocysteine + cobalt-factor III ⇌ S-adenosyl-L-methionine + cobalt-sirohydrochlorin in the intracellular. S-adenosyl-L-methionine:cobalt-factor-II C20-methyltransferase (EC 2.1.1.151), encoded by MM_RS05200 [MM_0999].
- S-adenosyl-L-homocysteine + cobalt-precorrin 4 ⇌ S-adenosyl-L-methionine + cobalt-precorrin 3 in the intracellular. R05809 (EC 2.1.1.131), encoded by cobJ [MM_0995].
- H(+) + S-adenosyl-L-homocysteine + cobalt-precorrin 5 ⇌ S-adenosyl-L-methionine + cobalt-precorrin 4 in the intracellular. cobalt-precorrin-4 methyltransferase (EC 2.1.1.133), encoded by MM_RS05195 [MM_0998].
- CO(2) + S-adenosyl-L-homocysteine + cobalt-precorrin-7 ⇌ S-adenosyl-L-methionine + cobalt-dihydro-precorrin 6 in the intracellular. R07774 (EC 2.1.1.-), encoded by MM_RS08705 [MM_1680].
- H(+) + S-adenosyl-L-homocysteine + cobalt-precorrin-8X ⇌ S-adenosyl-L-methionine + cobalt-precorrin-7 in the intracellular. S-adenosyl-L-methionine:precorrin-7 C15-methyltransferase (C-12-decarboxylating) (EC 2.1.1.196), encoded by cbiT [MM_1000].
- H(+) + precorrin-3A(7-) + S-adenosyl-L-homocysteine ⇌ S-adenosyl-L-methionine + dihydrosirohydrochlorin in the intracellular. S-adenosyl-L-methionine:precorrin-4 C20-methyltransferase (EC 2.1.1.130), encoded by MM_RS05200 [MM_0999].
- 2 H(+) + precorrin-4(8-) + S-adenosyl-L-homocysteine ⇌ precorrin-3B(7-) + S-adenosyl-L-methionine in the intracellular. S-adenosyl-L-methionine:precorrin-3B C17-methyltransferase (EC 2.1.1.131), encoded by cobJ [MM_0995].
- H(+) + precorrin-5(8-) + S-adenosyl-L-homocysteine ⇌ precorrin-4(8-) + S-adenosyl-L-methionine in the intracellular. S-adenosyl-L-methionine:precorrin-4 C11 methyltransferase (EC 2.1.1.133), encoded by MM_RS05195 [MM_0998] or MetaCyc_GCK2_1024_MONOMER.
- 2 H(+) + S-adenosyl-L-homocysteine + cobalt-precorrin-6A ⇌ S-adenosyl-L-methionine + Cobalt-precorrin 5B in the intracellular. S-adenosyl-L-methionine:cobalt-precorrin-5B (C1)-methyltransferase (EC 2.1.1.195), encoded by MM_RS08710 [MM_1681].
- H(+) + acetaldehyde + Cobalt-precorrin 5B ⇌ 2 H(+) + H2O + cobalt-precorrin 5 in the intracellular. cobalt-precorrin 5A acylhydrolase (EC 3.7.1.12), encoded by MM_RS05185 [MM_0996] or MM_RS05190 [MM_0997].
- 2 H(+) + CO(2) + precorrin-8X(7-) + 2 S-adenosyl-L-homocysteine ⇌ 2 S-adenosyl-L-methionine + precorrin-6B in the intracellular. S-Adenosyl-L-methionine:1-precorrin-6Y C5,15-methyltransferase (C-12-decarboxylating) (EC 2.1.1.132), encoded by MetaCyc_GCK2_1026_MONOMER or MetaCyc_GCK2_1722_MONOMER.
- H(+) + cobalt-sirohydrochlorin ⇌ Co(2+) + sirohydrochlorin in the intracellular. sirohydrochlorin cobalt-lyase (EC 4.99.1.3), encoded by cfbA [MM_0517] or MetaCyc_GCK2_534_MONOMER.
- H2O + ATP + Co(2+) + hydrogenobyrinate a,c-diamide ⇌ 3 H(+) + ADP + phosphate + cob(II)yrinic acid a,c diamide(4-) in the intracellular. hydrogenobyrinic-acid-a,c-diamide:cobalt cobalt-ligase (ADP-forming) (EC 6.6.1.2), encoded by cobN [MM_1602] or cobN [MM_1998] or MetaCyc_GCK2_1643_MONOMER or MetaCyc_GCK2_2049_MONOMER.
- 2 H(+) + 2 ADP + 2 L-glutamate + 2 phosphate + cob(II)yrinic acid a,c diamide(4-) ⇌ cob(II)yrinate(6-) + 2 H2O + 2 ATP + 2 L-glutamine zwitterion in the intracellular. cobyrinate:L-glutamine amido-ligase (ADP-forming) (EC 6.3.5.11), encoded by cfbB [MM_0513] or MM_RS07225 [MM_1394].
- cob(II)yrinate(6-) ⇌ cobalt-precorrin-8X in the intracellular. R05814 (EC 5.4.1.2), encoded by MM_RS05175 [MM_0994].
- 2 H2O + 2 ATP + 2 L-glutamine zwitterion + hydrogenobyrinate ⇌ 2 H(+) + 2 ADP + 2 L-glutamate + 2 phosphate + hydrogenobyrinate a,c-diamide in the intracellular. R05224 (EC 6.3.5.9), encoded by cfbB [MM_0513] or MM_RS07225 [MM_1394] or MetaCyc_GCK2_530_MONOMER or MetaCyc_GCK2_1432_MONOMER.
- 4 H(+) + 4 ADP + adenosylcobyrate + 4 L-glutamate + 4 phosphate ⇌ adenosylcob(III)yrinate a,c-diamide + 4 H2O + 4 ATP + 4 L-glutamine zwitterion in the intracellular. R05225 (EC 6.3.5.10), encoded by MM_RS00470 [MM_0093] or MetaCyc_GCK2_93_MONOMER.
- H(+) + ATP + Cob(I)yrinate a,c diamide ⇌ adenosylcob(III)yrinate a,c-diamide + triphosphate(4-) in the intracellular. ATP:cob(I)yrinic acid-a,c-diamide Cobeta-adenosyltransferase (EC 2.5.1.17), encoded by MM_RS16325 [MM_3138].
- H(+) + cob(I)inamide + ATP ⇌ triphosphate(4-) + adenosylcobinamide in the intracellular. ATP:cobinamide Cobeta-adenosyltransferase (EC 2.5.1.17), encoded by MM_RS16325 [MM_3138] or MetaCyc_GCK2_3203_MONOMER.
- H2O + adenosylcobinamide ⇌ (2R)-2-hydroxypropylammonium + adenosylcobyrate in the intracellular. adenosylcobinamide amidohydrolase (EC 3.5.1.90), encoded by cbiZ [MM_0173] or MM_RS10675 [MM_2059].
- H(+) + adenosylcobinamide + ADP + phosphate ⇌ (2R)-2-hydroxypropylammonium + ATP + adenosylcobyrate in the intracellular. adenosylcobyric acid:(R)-1-aminopropan-2-ol ligase (ADP-forming) (EC 6.3.1.10), encoded by MM_RS10675 [MM_2059] or cbiZ [MM_0173].
- H(+) + ADP + adenosylcobinamide phosphate(1-) + phosphate ⇌ (R)-1-ammoniopropan-2-yl phosphate(1-) + ATP + adenosylcobyrate in the intracellular. adenosylcobyric acid:(R)-1-aminopropan-2-yl phosphate ligase (EC 6.3.1.10), encoded by MM_RS10675 [MM_2059] or MetaCyc_GCK2_2113_MONOMER.
- H(+) + ATP + cob(I)alamin ⇌ triphosphate(4-) + adenosylcobalamin in the intracellular. ATP:cob(I)alamin Co-beta-adenosyltransferase (EC 2.5.1.17), encoded by MetaCyc_GCK2_3203_MONOMER.
- H(+) + precorrin-8X(7-) ⇌ hydrogenobyrinate in the intracellular. Precorrin 8X 11,12-methylmutase (EC 5.4.1.2), encoded by MM_RS05175 [MM_0994] or MetaCyc_GCK2_1020_MONOMER.
- Protoporphyrin + 3 Menaquinol ⇌ protoporphyrinogen(2-) + 3 Menaquinone in the intracellular. protoporphyrinogen IX:menaquinone oxidoreductase (EC 1.3.5.3), encoded by MM_RS16335 [MM_3140].
- 3 hydrogen peroxide + Protoporphyrin ⇌ protoporphyrinogen(2-) + 3 dioxygen in the intracellular. protoporphyrinogen-IX:oxygen oxidoreductase (EC 1.3.3.4), encoded by MM_RS16335 [MM_3140].

Genes: MM_RS10385, MetaCyc_GCK2_2054_MONOMER, MM_RS01685, cobA, hemC, hemB, MetaCyc_GCK2_1785_MONOMER, hemL, MetaCyc_GCK2_1786_MONOMER, hemA, MetaCyc_GCK2_1784_MONOMER, MM_RS09070, MetaCyc_GCK2_1792_MONOMER, MM_RS09025, MetaCyc_GCK2_1783_MONOMER, cfbA, MetaCyc_GCK2_534_MONOMER, MM_RS05200, cobJ, MM_RS05195, MM_RS08705, cbiT, MetaCyc_GCK2_1024_MONOMER, MM_RS05175, MetaCyc_GCK2_1020_MONOMER, cfbB, MM_RS07225, MetaCyc_GCK2_530_MONOMER, MetaCyc_GCK2_1432_MONOMER, cobN, MetaCyc_GCK2_1643_MONOMER, MetaCyc_GCK2_2049_MONOMER, MM_RS16325, MM_RS00470, MetaCyc_GCK2_93_MONOMER, cbiZ, MM_RS10675, MetaCyc_GCK2_3203_MONOMER, cobS, MetaCyc_GCK2_2111_MONOMER, MetaCyc_GCK2_2113_MONOMER, MM_RS05185, MM_RS05190, MM_RS08710, MM_RS16335, MetaCyc_GCK2_1026_MONOMER, MetaCyc_GCK2_1722_MONOMER, MetaCyc_GCK2_2112_MONOMER, MetaCyc_GCK2_2110_MONOMER

Subsystem: Porphyrin and chlorophyll metabolism